Valine, leucine and isoleucine biosynthesis in Planococcus glaciei
Subsystem of 459472.19 (emmamglass/ProbioticsAndWomensHealth), a genome-scale metabolic model of Planococcus glaciei. It holds 17 reactions and 10 genes.
The model file names no subsystems; reactions are grouped by the subsystem or pathway that their identifiers have in BiGG, VMH, KEGG or MetaCyc, so a group may be only a fragment of its pathway.
Identifiers like ppla:BBI15_12305 are KEGG genes, often of other species, which seem to stand in for this genome's matching genes.

- D-Citramalate <-> H2O + Citraconate in the cytosol. (R)-2-Methylmalate Hydro-Lyase (EC 4.2.1.35), encoded by ppla:BBI15_12305 or pku:AUO94_16430.
- Citraconate + H2O <-> D-erythro-3-Methylmalate in the cytosol. 2-methylmaleate hydratase, encoded by ppla:BBI15_12305 or pku:AUO94_16430.
- NAD + D-erythro-3-Methylmalate -> NADH + CO2 + 2-Oxobutyrate in the cytosol. (2R,3S)-3-methylmalate:NAD+ oxidoreductase (EC 1.1.1.85), encoded by pgq:FK545_07955.
- Pyruvate + H+ + 2-Oxobutyrate <-> CO2 + 2-Aceto-2-hydroxybutanoate in the cytosol. Acetolactate Synthase (EC 2.2.1.6), encoded by psyh:D0S48_10615 or pgq:FK545_07940 or pdg:BCM40_15515.
- 2-Aceto-2-hydroxybutanoate <-> (R)-3-Hydroxy-3-methyl-2-oxopentanoate in the cytosol. (S)-2-Aceto-2-hydroxybutanoate:NADP+ oxidoreductase (isomerizing) (EC 1.1.1.86, 5.4.99.3), encoded by pgq:FK545_07945.
- NADP + 2,3-Dihydroxy-3-methylvalerate <-> NADPH + H+ + (R)-3-Hydroxy-3-methyl-2-oxopentanoate in the cytosol. (R)-2,3-Dihydroxy-3-methylpentanoate:NADP+ oxidoreductase (EC 1.1.1.86), encoded by pgq:FK545_07945.
- 3-Isopropylmalate <-> H2O + 2-Isopropylmaleate in the cytosol. Isopropylmalate Isomerase (EC 4.2.1.33), encoded by ppla:BBI15_12305 or pku:AUO94_16430.
- 2-Isopropylmalate <-> 2-Isopropylmaleate + H2O in the cytosol. Isopropylmalate Isomerase (EC 4.2.1.33), encoded by ppla:BBI15_12305 or pku:AUO94_16430.
- 2 Pyruvate + H+ -> CO2 + (2S)-2-hydroxy-2-methyl-3-oxobutanoate in the cytosol. (S)-2-acetolactate pyruvate-lyase (carboxylating) (EC 2.2.1.6, 4.1.3.18), encoded by psyh:D0S48_10615 or pgq:FK545_07940 or pdg:BCM40_15515.
- NADPH + H+ + (2S)-2-hydroxy-2-methyl-3-oxobutanoate <-> NADP + (2R)-2,3-dihydroxy-3-methylbutanoate in the cytosol. (R)-2,3-Dihydroxy-3-methylbutanoate:NADP+ oxidoreductase (isomerizing) (EC 1.1.1.86), encoded by pgq:FK545_07945.
- (2R)-2,3-dihydroxy-3-methylbutanoate -> H2O + 3-Methyl-2-oxobutanoate in the cytosol. (R)-2,3-Dihydroxy-3-methylbutanoate hydro-lyase (EC 4.2.1.9), encoded by pana:BBH88_16695.
- 3-Methyl-2-oxobutanoate + H2O + Acetyl-CoA -> CoA + H+ + 2-Isopropylmalate in the cytosol. 2-Isopropylmalate Synthase (EC 2.3.3.13, 4.1.3.12), encoded by pll:I858_007225.
- (2S)-2-hydroxy-2-methyl-3-oxobutanoate <-> 2-Oxo-3-hydroxyisovalerate in the cytosol. (S)-2-Acetolactate methylmutase (EC 1.1.1.86, 5.4.99.3), encoded by pgq:FK545_07945.
- NADP + 2,3-Dihydroxy-isovalerate <-> NADPH + H+ + 2-Oxo-3-hydroxyisovalerate in the cytosol. (R)-2,3-Dihydroxy-3-methylbutanoate:NADP+ oxidoreductase (EC 1.1.1.86), encoded by pgq:FK545_07945.
- 2,3-Dihydroxy-3-methylvalerate -> H2O + 3MOP in the cytosol. Dihydroxy-Acid Dehydratase (EC 4.2.1.9), encoded by pana:BBH88_16695.
- L-Isoleucine + H2O + NAD <-> 3MOP + NADH + NH3 + H+ in the cytosol. L-Isoleucine:NAD+ oxidoreductase(deaminating) (EC 1.4.1.9), encoded by pgq:FK545_16235.
- NAD + 3-Isopropylmalate <-> 2-isopropyl-3-oxosuccinate + NADH + H+ in the cytosol. (2R,3S)-3-isopropylmalate:NAD+ oxidoreductase (EC 1.1.1.85), encoded by pgq:FK545_07955.